One subsystem of 103817.8 (emmamglass/ProbioticsAndWomensHealth), a genome-scale metabolic model of Janibacter terrae: 13 reactions and 16 genes.
The model file names no subsystems; reactions are grouped by the subsystem or pathway that their identifiers have in BiGG, VMH, KEGG or MetaCyc, so a group may be only a fragment of its pathway.
Identifiers like jte:ASJ30_12425 are KEGG genes, often of other species, which seem to stand in for this genome's matching genes.

reaction | equation | compartment | EC | gene rule | PMID
Complex_II | Succinate + Q ⇌ Fumarate + QH2 | cytosol | 1.3.5.1 | jte:ASJ30_12425 or jte:ASJ30_12415 or jte:ASJ30_12420 or caba:SBC2_75270 or abae:CL176_00560 | -
Fumarate Hydratase | L-Malate ⇌ H2O + Fumarate | cytosol | 4.2.1.2 | jte:ASJ30_15025 | -
Pyruvic Carboxylase | ATP + Pyruvate + H2CO3 → ADP + Phosphate + Oxaloacetate + H+ | cytosol | 6.4.1.1 | jte:ASJ30_09455 | -
Citrate Synthase | H2O + Acetyl-CoA + Oxaloacetate → Citrate + CoA + H+ | cytosol | 2.3.3.1, 2.3.3.16, 2.3.3.3 | jte:ASJ30_01985 or jte:ASJ30_03445 | -
Aconitate Hydratase | Citrate ⇌ H2O + cis-Aconitate | cytosol | 4.2.1.3, 4.2.1.4 | jte:ASJ30_06870 | -
Aconitate Hydratase, Cytoplasmic, Putative / Citrate Hydro-Lyase/Aconitase, Putative | cis-Aconitate + H2O ⇌ Isocitrate | cytosol | 4.2.1.3 | jte:ASJ30_06870 | -
Isocitrate:Nadp+ Oxidoreductase | Isocitrate + NADP ⇌ NADPH + H+ + Oxalosuccinate | cytosol | 1.1.1.42 | jte:ASJ30_11665 | -
IDH (ambiguous) | Oxalosuccinate + H+ → CO2 + 2-Oxoglutarate | cytosol | 1.1.1.42, 4.1.1.- | jte:ASJ30_11665 | -
2-Oxoglutarate Dehydrogenase E1 Component, Putative / Oxoglutarate Decarboxylase, Putative / Alpha-Ketoglutaric Dehydrogenase, Putative | 2-Oxoglutarate + TPP + H+ → 3-Carboxy-1-hydroxypropyl-ThPP + CO2 | cytosol | 1.2.4.2 | jte:ASJ30_04120 | -
2-oxoglutarate dehydrogenase E1 component, putative / oxoglutarate decarboxylase, putative / alpha-ketoglutaric dehydrogenase, putative | 3-Carboxy-1-hydroxypropyl-ThPP + Enzyme N6-(lipoyl)lysine ⇌ TPP + S-Succinyldihydrolipoamide-E | cytosol | 1.2.4.2 | jte:ASJ30_04120 | -
2-oxoacid dehydrogenase family protein | Succinyl-CoA + Dihydrolipoamide-E ⇌ S-Succinyldihydrolipoamide-E + CoA | cytosol | 2.3.1.61 | jli:EXU32_08095 | -
Malate Dehydrogenase (Nad) | NAD + L-Malate ⇌ NADH + Oxaloacetate + H+ | cytosol | 1.1.1.299, 1.1.1.37 | jte:ASJ30_11695 | -
Succinate Thiokinase | ATP + CoA + Succinate ⇌ ADP + Phosphate + Succinyl-CoA | cytosol | 6.2.1.5 | jte:ASJ30_11775 or jte:ASJ30_11770 | -

Subsystem: Citrate cycle (TCA cycle)